Inositol phosphate metabolism in an organism or community that the file does not name
Subsystem of unknown_taxon_SEED_model (freiburgermsu/CommScores), a genome-scale metabolic model of an organism or community that the file does not name. It holds 5 reactions and 7 genes.
The model file names no subsystems; reactions are grouped by the subsystem or pathway that their identifiers have in BiGG, VMH, KEGG or MetaCyc, so a group may be only a fragment of its pathway.

- H2O + Inositol 1-phosphate → Phosphate + L-Inositol in the cytosol. 1D myo Inositol 1 phosphate phosphohydrolase (EC 3.1.3.25), encoded by CF_S4_assembly.RAST.CDS.4045 or CF_S4_assembly.RAST.CDS.4045_mRNA.
- ATP + 5-Dehydro-2-deoxy-D-gluconate → ADP + H+ + DKHP in the cytosol. ATP:5-dehydro-2-deoxy-D-gluconate 6-phosphotransferase (EC 2.7.1.92), encoded by CF_S4_assembly.RAST.CDS.3939.
- 5-Deoxy glucuronic acid ⇌ DKH in the cytosol. 5 Deoxy glucuranate isomerase (EC 5.3.1.-), encoded by (CF_S4_assembly.RAST.CDS.3937 or CF_S4_assembly.RAST.CDS.3937_mRNA) or CF_S4_assembly.RAST.CDS.3937.
- H2O + Inositol 4-phosphate → Phosphate + L-Inositol in the cytosol. 1D myo Inositol 4 phosphate phosphohydrolase (EC 3.1.3.25), encoded by CF_S4_assembly.RAST.CDS.4045 or CF_S4_assembly.RAST.CDS.4045_mRNA.
- 2-Inosose → H2O + DKDI in the cytosol. 2,4,6/3,5-Pentahydroxycyclohexanone hydro-lyase (EC 4.2.1.44), encoded by CF_S4_assembly.RAST.CDS.3938 or CF_S4_assembly.RAST.CDS.3938_mRNA.

Genes: CF_S4_assembly.RAST.CDS.4045, CF_S4_assembly.RAST.CDS.4045_mRNA, CF_S4_assembly.RAST.CDS.3939, CF_S4_assembly.RAST.CDS.3937, CF_S4_assembly.RAST.CDS.3937_mRNA, CF_S4_assembly.RAST.CDS.3938, CF_S4_assembly.RAST.CDS.3938_mRNA